E3M09 (sirno/niche_expansion_data): Fructose and mannose metabolism
Organism: an organism or community that the file does not name
3 reactions and 2 genes.
The model file names no subsystems; reactions are grouped by the subsystem or pathway that their identifiers have in BiGG, VMH, KEGG or MetaCyc, so a group may be only a fragment of its pathway.

1. D Fructose 1 phosphate D glyceraldehyde 3 phosphate lyase, EC 4.1.2.13
   D-Fructose 1-phosphate <=> Dihydroxyacetone phosphate + D-Glyceraldehyde  (cytosol)

2. Mannose 1 phosphate guanylyltransferase, EC 2.7.7.13
   GTP + H+ + D-Mannose 1-phosphate => GDP-D-mannose + Diphosphate  (cytosol)
   Genes: SEED_fig_6666666_304732_peg_3829

3. D sorbitol dehydrogenase  D fructose producing, EC 1.1.1.15
   NAD+ + D-Sorbitol => D-Fructose + H+ + NADH  (cytosol)
   Genes: SEED_fig_6666666_304732_peg_424